Model Exported from COBRA Toolbox (hongzhonglu/yeast_GEM_multi_omics_analysis): Porphyrin and chlorophyll metabolism
Organism: Saccharomyces cerevisiae S288C
14 reactions and 23 genes.

1. 5-aminolevulinate synthase
   H+ + L-glycine + succinyl-CoA → 5-aminolevulinate + CO2 + CoA  (cytoplasm)
   Genes: HEM1 [YDR232W]

2. porphobilinogen synthase
   2 5-aminolevulinate → H+ + 2 H2O + porphobilinogen  (cytoplasm)
   Genes: HEM2 [YGL040C]

3. hydroxymethylbilane synthase
   H2O + 4 porphobilinogen → 4 ammonium + preuroporphyrinogen  (cytoplasm)
   Genes: HEM3 [YDL205C]

4. uroporphyrinogen-III synthase
   preuroporphyrinogen → H2O + uroporphyrinogen III  (cytoplasm)
   Genes: HEM4 [YOR278W]

5. uroporphyrinogen decarboxylase (uroporphyrinogen III)
   4 H+ + uroporphyrinogen III → 4 CO2 + coproporphyrinogen III  (cytoplasm)
   Genes: HEM12 [YDR047W]

6. coproporphyrinogen oxidase (O2 required)
   coproporphyrinogen III + 2 H+ + oxygen → 2 CO2 + 2 H2O + protoporphyrinogen  (cytoplasm)
   Genes: HEM13 [YDR044W]

7. uroporphyrinogen methyltransferase
   2 S-adenosyl-L-methionine + uroporphyrinogen III → H+ + precorrin-2 + 2 S-adenosyl-L-homocysteine  (cytoplasm)
   Genes: MET1 [YKR069W]

8. protoporphyrinogen oxidase
   3 oxygen + 2 protoporphyrinogen → 6 H2O + 2 protoporphyrin  (cytoplasm)
   Genes: HEM14 [YER014W]

9. ferrochelatase
   iron(2+) + protoporphyrin → ferroheme b + 2 H+  (cytoplasm)
   Genes: HEM15 [YOR176W]

10. Heme O synthase
   farnesyl diphosphate + ferroheme b + H2O → diphosphate + heme o  (cytoplasm)
   Genes: COX10 [YPL172C]

11. heme O monooxygenase
   heme o + NADH + oxygen → H2O + heme a + NAD  (cytoplasm)
   Genes: COX15 [YER141W] or (ARH1 [YDR376W] and YAH1 [YPL252C])

12. Cytochrome c apocytochrome-c-lyase
   Cytochrome c ⇌ ferroheme b + Apocytochrome c  (cytoplasm)
   Genes: CYC3 [YAL039C] or CYT2 [YKL087C]
   Note: added after new annotation (PR #142) | MetaNetX ID curated (PR #220)

13. Fe(II):oxygen oxidoreductase; Fe2+:oxygen oxidoreductase
   4 H+ + 4 iron(2+) + oxygen ⇌ 2 H2O + 4 iron(3+)  (cytoplasm)
   Genes: YFH1 [YDL120W]
   Note: added after new annotation (PR #142)

14. Fe(II):NADP+ oxidoreductase
   NADPH + 2 iron(3+) ⇌ H+ + 2 iron(2+) + NADP(+)  (cytoplasm)
   Genes: FRE8 [YLR047C] or FRE2 [YKL220C] or FRE1 [YLR214W] or FRE4 [YNR060W] or FRE7 [YOL152W] or FRE3 [YOR381W] or FRE5 [YOR384W]
   Note: added after new annotation (PR #142)

Genes: HEM1, HEM13, HEM15, COX15, ARH1, YAH1, COX10, HEM3, HEM2, HEM14, HEM12, MET1, HEM4, CYC3, CYT2, YFH1, FRE8, FRE2, FRE1, FRE4, FRE7, FRE3, FRE5